cl2-2a_transposed_filled_constrained (YahyaFarooqi/AntiGEM): Nucleotide Salvage Pathway
Organism: Bacillus subtilis subsp. subtilis str. 168
24 reactions and 20 genes.
The model file names no subsystems; reactions are grouped by the subsystem or pathway that their identifiers have in BiGG, VMH, KEGG or MetaCyc, so a group may be only a fragment of its pathway.

1. Adenosine kinase, EC 2.7.1.74, 2.7.1.20
   Adenosine + ATP -> ADP + AMP + H+  (cytosol)
   Genes: dck [BSU00140] Closed in the default model.

2. Adenylate kinase, EC 2.7.4.3
   AMP + ATP -> 2 ADP  (cytosol)
   Genes: adk [BSU01370]

3. ATP:cytidine 5'-phosphotransferase, EC 2.7.1.48, 2.7.1.213
   ATP + Cytidine -> ADP + CMP + H+  (cytosol)
   Genes: udk [BSU27330]

4. Cytidylate kinase (CMP), EC 2.7.4.25, 2.7.4.14
   ATP + CMP -> ADP + CDP  (cytosol)
   Genes: cmk [BSU22890]

5. Nucleoside-diphosphate kinase (ATP:CDP), EC 2.7.4.6
   ATP + CDP -> ADP + CTP  (cytosol)
   Genes: ndk [BSU22730]

6. Ribonucleoside-diphosphate reductase (CDP), EC 1.17.4.1
   CDP + Reduced thioredoxin -> DCDP + H2O + Oxidized thioredoxin  (cytosol)
   Genes: nrdE [BSU17380] and nrdF [BSU17390] and nrdI [BSU17370]

7. Nucleoside-diphosphate kinase (ATP:dCDP), EC 2.7.4.6
   ATP + DCDP -> ADP + DCTP  (cytosol)
   Genes: ndk [BSU22730]

8. Deoxyguanylate kinase (dGMP:ATP), EC 2.7.4.13, 2.7.4.12, 2.7.4.8
   ATP + DGMP -> ADP + DGDP  (cytosol)
   Genes: gmk [BSU15680]

9. Nucleoside-diphosphate kinase (ATP:dGDP), EC 2.7.4.6
   ATP + DGDP -> ADP + DGTP  (cytosol)
   Genes: ndk [BSU22730]

10. Guanylate kinase (GMP:ATP), EC 2.7.4.8
   ATP + GMP -> ADP + GDP  (cytosol)
   Genes: gmk [BSU15680]

11. Deoxyuridine kinase (ATP:Deoxyuridine), EC 2.7.1.145, 2.7.1.21
   ATP + Deoxyuridine -> ADP + DUMP + H+  (cytosol)
   Genes: tdk [BSU37060] Closed in the default model.

12. Thymidylate synthase, EC 2.1.1.45
   DUMP + 5,10-Methylenetetrahydrofolate -> 7,8-Dihydrofolate + DTMP  (cytosol)
   Genes: thyA [BSU17680] or thyB [BSU21820]

13. DTMP kinase, EC 2.7.4.13, 2.7.4.12, 2.7.4.9
   ATP + DTMP -> ADP + DTDP  (cytosol)
   Genes: tmk [BSU00280]

14. Nucleoside-diphosphate kinase (ATP:dTDP), EC 2.7.4.6
   ATP + DTDP -> ADP + DTTP  (cytosol)
   Genes: ndk [BSU22730]

15. 5'-nucleotidase (dTMP), EC 3.1.3.35, 3.1.3.89, 3.1.3.5
   DTMP + H2O -> Phosphate + Thymidine  (cytosol)
   Genes: yfkN [BSU07840]

16. Thymidine phosphorylase, EC 2.4.2.4, 2.4.2.2
   Phosphate + Thymidine -> 2-Deoxy-D-ribose 1-phosphate + Thymine  (cytosol)
   Genes: pdp [BSU39400]

17. Purine-nucleoside phosphorylase (Deoxyguanosine), EC 2.4.2.1, 2.4.2.4
   2-Deoxy-D-ribose 1-phosphate + Guanine -> Deoxyguanosine + Phosphate  (cytosol)
   Genes: deoD [BSU19630] or pupG [BSU23490]

18. Guanine phosphoribosyltransferase, EC 2.4.2.8, 2.4.2.7, 2.4.2.22
   GMP + Diphosphate -> Guanine + 5-Phospho-alpha-D-ribose 1-diphosphate  (cytosol)
   Genes: hprT [BSU00680]

19. Nucleoside-diphosphate kinase (ATP:GDP), EC 2.7.4.6
   ATP + GDP -> ADP + GTP  (cytosol)
   Genes: ndk [BSU22730]

20. Nucleoside-diphosphate kinase (ATP:UDP), EC 2.7.4.6
   ATP + UDP -> ADP + UTP  (cytosol)
   Genes: ndk [BSU22730]

21. Nicotinate-nucleotide adenylyltransferase, EC 2.7.7.18, 2.7.7.1
   ATP + H+ + Nicotinate D-ribonucleotide -> Deamino-NAD+ + Diphosphate  (cytosol)
   Genes: nadD [BSU25640]

22. Ribonucleoside-diphosphate reductase (UDP), EC 1.17.4.1
   Reduced thioredoxin + UDP -> DUDP + H2O + Oxidized thioredoxin  (cytosol)
   Genes: nrdE [BSU17380] and nrdF [BSU17390] and nrdI [BSU17370]

23. UMP kinase, EC 2.7.4.4, 2.7.4.22, 2.7.4.14
   ATP + UMP -> ADP + UDP  (cytosol)
   Genes: cmk [BSU22890] or pyrH [BSU16510]

24. Ribonucleoside-diphosphate reductase (ADP), EC 1.17.4.1
   ADP + Reduced thioredoxin -> DADP + H2O + Oxidized thioredoxin  (cytosol)
   Genes: nrdE [BSU17380] and nrdF [BSU17390] and nrdI [BSU17370]